[Clostridium]_aminophilum_RFS29_SEED_model (elenagasl/regolith-fertilization-models): Phenylalanine, tyrosine and tryptophan biosynthesis
Organism: [Clostridium] aminophilum
19 reactions and 21 genes.
The model file names no subsystems; reactions are grouped by the subsystem or pathway that their identifiers have in BiGG, VMH, KEGG or MetaCyc, so a group may be only a fragment of its pathway.

1. ATP:shikimate 3-phosphotransferase (rxn01739_c0), EC 2.7.1.71
   ATP + Shikimate <=> ADP + H+ + 3-phosphoshikimate  (cytosol_0)
   Genes: fig|1526.33.peg.1232 or fig|1526.33.peg.1144

2. Phosphoenolpyruvate 3 phosphoshikimate 5 O 1 carboxyvinyl transferase (rxn02476_c0), EC 2.5.1.19
   3-phosphoshikimate + Phosphoenolpyruvate => 5-O--1-Carboxyvinyl-3-phosphoshikimate + Phosphate  (cytosol_0)
   Genes: unknown gene

3. 5 O 1 Carboxyvinyl 3 phosphoshikimate phosphate lyase chorismate forming (rxn01255_c0), EC 4.2.3.5
   5-O--1-Carboxyvinyl-3-phosphoshikimate => Phosphate + Chorismate  (cytosol_0)
   Genes: fig|1526.33.peg.1674

4. Chorismate pyruvate-lyase (amino-accepting) (rxn00727_c0), EC 4.1.3.27
   L-Glutamine + Chorismate => Pyruvate + L-Glutamate + H+ + Anthranilate  (cytosol_0)
   Genes: fig|1526.33.peg.2437 and fig|1526.33.peg.2438

5. N 5 Phospho D ribosylanthranilate pyrophosphate phosphoribosyl transferase (rxn00791_c0), EC 2.4.2.18
   Anthranilate + PRPP => PPi + H+ + N-5-phosphoribosyl-anthranilate  (cytosol_0)
   Genes: fig|1526.33.peg.2439

6. N-(5-Phospho-beta-D-ribosyl)anthranilate ketol-isomerase (rxn02508_c0), EC 5.3.1.24
   N-5-phosphoribosyl-anthranilate <=> 1-(2-carboxyphenylamino)-1-deoxyribulose 5-phosphate  (cytosol_0)
   Genes: fig|1526.33.peg.2441 or fig|1526.33.peg.2268

7. 1 2 Carboxyphenylamino 1 deoxy D ribulose 5 phosphate carboxy lyasecyclizing (rxn02507_c0), EC 4.1.1.48
   H+ + 1-(2-carboxyphenylamino)-1-deoxyribulose 5-phosphate => H2O + CO2 + Indoleglycerol phosphate  (cytosol_0)
   Genes: fig|1526.33.peg.2440

8. 1S 2R 1 C indol 3 ylglycerol 3 phosphate D glyceraldehyde 3 phosphate lyase (rxn01682_c0), EC 4.1.2.8, 4.2.1.20
   Indoleglycerol phosphate <=> Glyceraldehyde3-phosphate + indol  (cytosol_0)
   Genes: fig|1526.33.peg.2442 and fig|1526.33.peg.2443

9. L serine hydro lyase adding indole L tryptophan forming (rxn00474_c0), EC 4.2.1.122, 4.2.1.20
   L-Serine + indol => H2O + L-Tryptophan  (cytosol_0)
   Genes: fig|1526.33.peg.2443 and fig|1526.33.peg.2442

10. chorismate pyruvate lyase amino accepting anthranilate forming (rxn00726_c0), EC 4.1.3.27
   NH3 + Chorismate => H2O + Pyruvate + H+ + Anthranilate  (cytosol_0)
   Genes: fig|1526.33.peg.2437 and fig|1526.33.peg.2438

11. Shikimate NADP plus 3 oxidoreductase (rxn01740_c0), EC 1.1.1.25, 1.1.1.282
   NADP + Shikimate <=> NADPH + H+ + 3-Dehydroshikimate  (cytosol_0)
   Genes: fig|1526.33.peg.1143 or fig|1526.33.peg.1256

12. L arogenate 2 oxoglutarate aminotransferase (rxn01270_c0), EC 2.6.1.57, 2.6.1.78
   Oxaloacetate + Pretyrosine <=> L-Aspartate + Prephenate  (cytosol_0)
   Genes: fig|1526.33.peg.2435

13. Prephenate:NAD+ oxidoreductase(decarboxylating) (rxn01268_c0), EC 1.3.1.12
   NAD + Prephenate => NADH + CO2 + p-hydroxyphenylpyruvate  (cytosol_0)
   Genes: fig|1526.33.peg.2607

14. Prephenate:NADP+ oxidoreductase(decarboxylating) (rxn01269_c0), EC 1.3.1.13
   NADP + Prephenate => NADPH + CO2 + p-hydroxyphenylpyruvate  (cytosol_0)
   Genes: fig|1526.33.peg.2607

15. prephenate hydro lyase decarboxylating phenylpyruvate forming (rxn01000_c0), EC 4.2.1.51, 4.2.1.91
   H+ + Prephenate => H2O + CO2 + Phenylpyruvate  (cytosol_0)
   Genes: fig|1526.33.peg.334 or (fig|1526.33.peg.46 or fig|1526.33.peg.2402)

16. L arogenate hydro lyase decarboxylating L phenylalanine forming (rxn00490_c0), EC 4.2.1.51, 4.2.1.91
   H+ + Pretyrosine => H2O + CO2 + L-Phenylalanine  (cytosol_0)
   Genes: fig|1526.33.peg.2402 or fig|1526.33.peg.46

17. Phosphoenolpyruvate D erythrose 4 phosphate C 1 carboxyvinyltransferase phosphate hydrolysing 2 carboxy 2 oxoethyl forming (rxn01332_c0), EC 2.5.1.54, 4.1.2.15
   H2O + Phosphoenolpyruvate + D-Erythrose4-phosphate => Phosphate + DAHP  (cytosol_0)
   Genes: fig|1526.33.peg.1458 and unknown genes

18. 2 Dehydro 3 deoxy D arabino heptonate 7 phosphate phosphate lyase cyclyzing (rxn02212_c0), EC 4.2.3.4
   DAHP => Phosphate + 5-Dehydroquinate  (cytosol_0)
   Genes: fig|1526.33.peg.347

19. 3-Dehydroquinate hydro-lyase (rxn02213_c0), EC 4.2.1.10
   5-Dehydroquinate => H2O + 3-Dehydroshikimate  (cytosol_0)
   Genes: fig|1526.33.peg.1141

Genes: fig|1526.33.peg.2442, fig|1526.33.peg.2443, fig|1526.33.peg.1232, fig|1526.33.peg.1144, fig|1526.33.peg.2607, fig|1526.33.peg.347, fig|1526.33.peg.2437, fig|1526.33.peg.2438, fig|1526.33.peg.1143, fig|1526.33.peg.1256, fig|1526.33.peg.334, fig|1526.33.peg.46, fig|1526.33.peg.2402, fig|1526.33.peg.1674, fig|1526.33.peg.2435, fig|1526.33.peg.2441, fig|1526.33.peg.2268, fig|1526.33.peg.2439, fig|1526.33.peg.1141, fig|1526.33.peg.1458, fig|1526.33.peg.2440